A KEGG organism pathway
Organism: Pseudomonas aeruginosa PAO1-VE13 (Prokaryotes > Bacteria > other Gammaproteobacteria > Pseudomonas)
Derived from the reference map by orthology, which does not show that the pathway is active here.

## Reactions
- Chorismate <=> Isochorismate (R01717, EC 5.4.4.2). Catalysed by salicylate biosynthesis isochorismate synthase: N297_4363.
- 2,3-Dihydroxybenzoate => Enterochelin. 6 ATP + 3 2,3-Dihydroxybenzoate + 3 L-Serine <=> Enterochelin + 6 AMP + 6 Diphosphate (R07644, EC 6.3.2.14). Catalysed by enterobactin synthetase component D / holo-[acyl-carrier protein] synthase: N297_1202.
- Isochorismate => Salicylate. Isochorismate <=> Salicylate + Pyruvate (R06602, EC 4.2.99.21). Catalysed by isochorismate pyruvate lyase: pchB (N297_4362).

## Other genes on the map
- /: holo-[acyl-carrier protein] synthase [EC:6.3.2.14 2.7.8.7]
- N297_4360: AMP-binding enzyme family protein [K12238; EC 6.2.1.61]
- N297_4358: amino acid adenylation domain protein [K12239; EC 6.2.1.69]
- N297_4357: amino acid adenylation domain protein [K12240; EC 6.2.1.69]
- N297_4356: thiazolinyl imide reductase family protein [K12241]

## Compounds on the reference map, across all species
Citrate; 2,3-Dihydroxybenzoate; 3,4-Dihydroxybenzoate; Chorismate; Spermidine; Salicylate; Isochorismate; 3-Dehydroshikimate; (2S,3S)-2,3-Dihydro-2,3-dihydroxybenzoate; Enterochelin; Vibriobactin; Pyochelin; Yersiniabactin; Mycobactin S; Corynebactin; Myxochelin A; Myxochelin B; 3,4-Dihydroxybenzoyl-[aryl-carrier protein]; (3,4-Dihydroxybenzoyl)adenylate; N-Citryl-spermidine; N1-(3,4-Dihydroxybenzoyl)-N8-citryl spermidine; N8,N'8-Citryl-bis(spermidine); N1-(3,4-Dihydroxybenzoyl)-N8,N'8-citryl-bis(spermidine); Petrobactin

This pathway is Biosynthesis of siderophore group nonribosomal peptides - Pseudomonas aeruginosa PAO1-VE13.
KEGG pathway paev01053
Class: Metabolism > Metabolism of terpenoids and polyketides

## Related pathways
- Phenylalanine, tyrosine and tryptophan biosynthesis
